One subsystem of AGORA2 Streptococcus mutans 66 2A, a genome-scale metabolic model of Streptococcus mutans 66 2A, version 2.01: 3 reactions and 4 genes.

reaction | equation | compartment | EC | gene rule | PMID
Glycoaldehyde:CO2 ligase | CO2 + glycolaldehyde -> H+ + 3-hydroxypyruvate | cytosol | 4.1.1.40 | SMU94_RS04115 | -
Glycerate Kinase | ATP + D-glycerate -> D-Glycerate 2-phosphate + ADP + H+ | cytosol | 2.7.1.165, 2.7.1.31 | SMU94_RS09065 | -
Phosphoglycolate Phosphatase | 2-phosphonatoglycolate(3-) + H2O -> glycolate + phosphate | cytosol | 3.1.3.18 | WP_002304935.1 or SMU94_RS00830 | -

Genes: SMU94_RS04115, SMU94_RS09065, WP_002304935.1, SMU94_RS00830

Subsystem: Glyoxylate and dicarboxylate metabolism